AGORA2 Streptococcus mutans TCI 243: Citric acid cycle
Organism: Streptococcus mutans TCI 243
12 reactions and 13 genes.

reaction | equation | compartment | EC | gene rule | PMID
ACONTa: aconitase (half-reaction A, Citrate hydro-lyase) | Citrate <=> cis-Aconitate + H2O | cytosol | 4.2.1.3 | unknown gene and (KAO_RS0102975 or WP_002261871.1) | -
ACONTb: aconitase (half-reaction B, Isocitrate hydro-lyase) | cis-Aconitate + H2O <=> Isocitrate | cytosol | 4.2.1.3 | unknown gene and (WP_002261871.1 or KAO_RS0102975) | -
ICDHx: isocitrate dehydrogenase NAD | Isocitrate + NAD+ <=> 2-Oxoglutarate + CO2 + NADH | cytosol | 1.1.1.41 | - | -
ICDHyr: isocitrate dehydrogenase (NADP) | Isocitrate + NADP+ <=> 2-Oxoglutarate + CO2 + NADPH | cytosol | 1.1.1.42 | - | -
CITL: Citrate Lyase | Citrate => Acetate + Oxaloacetate | cytosol | 4.1.3.6 | KAO_RS0104550 or KAO_RS0104555 or KAO_RS0104545 | -
MDH: Malate Dehydrogenase | L-malate + NAD+ <=> H+ + NADH + Oxaloacetate | cytosol | 1.1.1.299, 1.1.1.37 | WP_002263594.1 or WP_002263594.1 | -
OAACLi: ITP oxaloacetate carboxy lyase adding ITP phosphoenolpyruvate forming, irreversible | ITP(3-) + Oxaloacetate => CO2 + IDP(3-) + Phosphoenolpyruvate | cytosol | - | coaC or KAO_RS0104810 | -
OAASr: Oxaloacetate synthase, reversible | Citrate + CoA + H+ <=> Acetyl-CoA + H2O + Oxaloacetate | cytosol | 2.3.3.1, 2.3.3.3, 4.1.3.7 | KAO_RS0102980 or (KAO_RS0106220 or I6L88_RS02730) | -
PPCK: phosphoenolpyruvate carboxykinase | ATP + Oxaloacetate => ADP + CO2 + Phosphoenolpyruvate | cytosol | 4.1.1.49 | KAO_RS0106240 | -
FRD3: fumarate reductase | 2-Demethylmenaquinol 8 + Fumarate => 2-Demethylmenaquinone 8 + Succinate | cytosol | 1.3.99.1 | - | -
FRD7: fumarate reductase | Fumarate + Ubiquinol-8 => Ubiquinone-8 + Succinate | cytosol | 1.3.99.1 | - | -
ME1: malic enzyme (NAD) | L-malate + NAD+ => CO2 + NADH + Pyruvate | cytosol | 1.1.1.38 | KAO_RS0100615 | -

Genes: KAO_RS0102975, WP_002261871.1, KAO_RS0104550, KAO_RS0104555, KAO_RS0104545, WP_002263594.1, KAO_RS0100615, coaC, KAO_RS0104810, KAO_RS0102980, KAO_RS0106220, I6L88_RS02730, KAO_RS0106240